Cardiolipin Biosynthesis CL(14:1(11Z)/15:1(9Z)/20:1(13Z)/23:1(9Z)) (SMP0009108, PW009966)

Organism: Saccharomyces cerevisiae
Category: Metabolic

Summary:
The biosynthesis of cardiolipin (CL) begins in the endoplasmic reticulum. Glycerone phosphate interacts with an NADPH resulting in the release of NADP and glycerol 3-phosphate. Glycerol 3-phosphate reacts with glycerol-3-phosphate O-acyltransferase resulting in the release of 1-acyl-sn-glycerol 3-phosphate (lysophosphatidic acid or LysoPA). The resulting compound reacts with an acyl-CoA via lysophosphatidate acyltransferase, resulting in the release of a phosphatidic acid (PA or 1,2-diacyl-sn-glycerol 3-phosphate). Phosphatidic acid is transported to the mitochondrial outer membrane. Once in, it gets transported into the mitochondrial inner membrane. The phosphatidic acid reacts with cytidine triphosphate through a phosphatidate cytidyltransferase resulting in the release of a CDP-diacylglycerol (CDP-DG). The resulting compound reacts with a glycerol 3-phosphate through a CDP-diacylglycerol-glycerol-3-phosphate 3-phosphatidyltransferase resulting in the release of cytidine monophosphate and phosphatidylglycerophosphate (PGP). PGP reacts with phosphatidylglycerophosphatase GEP4 resulting in the release of phosphatidylglycerol (PG). PG reacts with a CDP-DG through a cardiolipin synthase resulting in the release of CL and cytidine monophosphate. Cardiolipin remodelling begins with the removal of an acyl chain to form 1-monolysocardiolipin (1-MLCL) via the lipase Cld1p. This is followed by the enzyme Taz1p transferring an acyl chain from a phospholipid (e.g. phosphatidylcholine) to reform cardiolipin.

Steps:
1. Hydrogen Ion + Glycerone phosphate + NADPH => NADP + Glycerol 3-phosphate
2. (2E)-Hexadecenoyl-CoA + Glycerol 3-phosphate => Coenzyme A + 1-palmitoylglycerol 3-phosphate; enzyme: Glycerol-3-phosphate O-acyltransferase (GPT2, SCT1)
3. Palmityl-CoA + 1-palmitoylglycerol 3-phosphate => Coenzyme A + PA(14:1(11Z)/15:1(9Z)); enzyme: oleoyl-CoA: lysophosphatidate acyltransferase (LOA1, ALE1, TGL4, SLC1, TGL5)
4. Transport: PA(14:1(11Z)/15:1(9Z)) [Mitochondrial Outer Membrane] => PA(14:1(11Z)/15:1(9Z)) [Inner Membrane]; transporter: Ups1/Mdm35p heterodimer (UPS1, MDM35)
5. Transport: PA(14:1(11Z)/15:1(9Z)) [Endoplasmic Reticulum] => PA(14:1(11Z)/15:1(9Z)) [Mitochondrial Outer Membrane]; transporter: ERMES COMPLEX (MMM1, MDM12, MDM10, MDM34)
6. PA(14:1(11Z)/15:1(9Z)) + Cytidine triphosphate + Hydrogen Ion => CDP-DG(14:1(11Z)/15:1(9Z)) + Pyrophosphate; enzyme: Phosphatidate cytidylyltransferase (CDS1, TAM41); EC 2.7.7.41
7. CDP-DG(14:1(11Z)/15:1(9Z)) + Glycerol 3-phosphate => Cytidine monophosphate + PGP(16:0/16:0) + Hydrogen Ion; enzyme: CDP-diacylglycerol--glycerol-3-phosphate 3-phosphatidyltransferase (PGS1); EC 2.7.8.5
8. Water + PGP(16:0/16:0) => PG(16:0/16:0) + Phosphate; enzyme: Phosphatidylglycerophosphatase GEP4, mitochondrial (GEP4); EC 3.1.3.27
9. PG(16:0/16:0) + CDP-DG(20:1(13Z)/23:1(9Z)) => Cytidine monophosphate + Hydrogen Ion + CL(14:1(11Z)/15:1(9Z)/20:1(13Z)/23:1(9Z)); enzyme: Cardiolipin synthase (CMP-forming) (CRD1); EC 2.7.8.41
10. CL(14:1(11Z)/15:1(9Z)/20:1(13Z)/23:1(9Z)) => CL(14:1(11Z)/15:1(9Z)/20:1(13Z)/23:1(9Z)) (the change is not specified)
11. CL(14:1(11Z)/15:1(9Z)/20:1(13Z)/23:1(9Z)) => 1-MLCL(0:0/16:0/16:0/16:0); enzyme: lipase Cldp1 (CENPK1137D_3078)
12. 1-MLCL(0:0/16:0/16:0/16:0) => 2-MLCL(16:0/16:0/16:0/0:0)
13. 2-MLCL(16:0/16:0/16:0/0:0) => 2-MLCL(16:0/16:0/16:0/0:0) (the change is not specified)
14. 2-MLCL(16:0/16:0/16:0/0:0) => CL(14:1(11Z)/15:1(9Z)/20:1(13Z)/23:1(9Z)); enzyme: transacylase Taz1p (CENPK1137D_1833)

Proteins:
Glycerol-3-phosphate O-acyltransferase 2 (GPT2, P36148); Glycerol-3-phosphate O-acyltransferase 1 (SCT1, P32784); acyl-CoA:lyso-phospholipid acyltransferase (ALE1, Q08548); Probable 1-acyl-sn-glycerol-3-phosphate acyltransferase (SLC1, P33333); Lipase 4 (TGL4, P36165); Lysophosphatidic acid:oleoyl-CoA acyltransferase 1 (LOA1, Q06508); Lipase 5 (TGL5, Q12043); CDP-diacylglycerol--glycerol-3-phosphate 3-phosphatidyltransferase (PGS1, P25578); Phosphatidate cytidylyltransferase, mitochondrial (TAM41, P53230); Phosphatidylglycerophosphatase GEP4, mitochondrial (GEP4, P38812); Protein UPS1, mitochondrial (UPS1, Q05776); Mitochondrial distribution and morphology protein 34 (MDM34, P53083); Phosphatidate cytidylyltransferase (CDS1, P38221); Mitochondrial distribution and morphology protein 35 (MDM35, O60200); Maintenance of mitochondrial morphology protein 1 (MMM1, P41800); Mitochondrial distribution and morphology protein 10 (MDM10, P18409); Mitochondrial distribution and morphology protein 12 (MDM12, Q92328); Cardiolipin synthase (CMP-forming) (CRD1, Q07560); lipase Cldp1 (CENPK1137D_3078, N1P9W4); transacylase Taz1p (CENPK1137D_1833, N1NWI7)

Metabolites:
(2E)-Hexadecenoyl-CoA; 1-MLCL(0:0/16:0/16:0/16:0); 1-palmitoylglycerol 3-phosphate; 2-MLCL(16:0/16:0/16:0/0:0); CDP-DG(14:1(11Z)/15:1(9Z)); CDP-DG(20:1(13Z)/23:1(9Z)); CL(14:1(11Z)/15:1(9Z)/20:1(13Z)/23:1(9Z)); Coenzyme A; Cytidine monophosphate; Cytidine triphosphate; Glycerol 3-phosphate; Glycerone phosphate; Hydrogen Ion; NADP; NADPH; PA(14:1(11Z)/15:1(9Z)); PG(16:0/16:0); PGP(16:0/16:0); Palmityl-CoA; Phosphate; Pyrophosphate; Water